Fatty acid elongation in Serratia liquefaciens
Subsystem of Serratia_liquefaciens_S45_bc45_testmultiplegenomes (TheMEMOLab/SalmonMicrobialGenomeAtlas_SMGA), a genome-scale metabolic model of Serratia liquefaciens. It holds 14 reactions and 11 genes.
The model file names no subsystems; reactions are grouped by the subsystem or pathway that their identifiers have in BiGG, VMH, KEGG or MetaCyc, so a group may be only a fragment of its pathway.

- Acetyl-CoA + Butanoyl-CoA ⇌ CoA + 3-Oxohexanoyl-CoA in the cytosol. butanoyl CoA acetyl CoA C butanoyltransferase (EC 2.3.1.16, 2.3.1.9), encoded by (Serratia_liquefaciens_S45_bc45__testmultiplegenomes.RAST.CDS.701 or Serratia_liquefaciens_S45_bc45__testmultiplegenomes.RAST.CDS.3482 or Serratia_liquefaciens_S45_bc45__testmultiplegenomes.RAST.CDS.1648) or (Serratia_liquefaciens_S45_bc45__testmultiplegenomes.RAST.CDS.701 or Serratia_liquefaciens_S45_bc45__testmultiplegenomes.RAST.CDS.5356).
- NAD+ + (S)-3-Hydroxyhexanoyl-CoA ⇌ H+ + NADH + 3-Oxohexanoyl-CoA in the cytosol. S hydroxyhexanoyl CoA NAD plus oxidoreductase (EC 1.1.1.211, 1.1.1.35), encoded by Serratia_liquefaciens_S45_bc45__testmultiplegenomes.RAST.CDS.1647 or Serratia_liquefaciens_S45_bc45__testmultiplegenomes.RAST.CDS.3483 or Serratia_liquefaciens_S45_bc45__testmultiplegenomes.RAST.CDS.28 or Serratia_liquefaciens_S45_bc45__testmultiplegenomes.RAST.CDS.5355.
- H2O + Palmitoyl-CoA (n-C16:0CoA) → H+ + CoA + Hexadecanoate (n-C16:0) in the cytosol. Palmitoyl CoA hydrolase (EC 3.1.2.2, 3.1.2.22), encoded by Serratia_liquefaciens_S45_bc45__testmultiplegenomes.RAST.CDS.792.
- Acetyl-CoA + Octanoyl-CoA (n-C8:0CoA) ⇌ CoA + 3-Oxodecanoyl-CoA in the cytosol. Octanoyl CoA acetyl CoA C acyltransferase (EC 2.3.1.16), encoded by (Serratia_liquefaciens_S45_bc45__testmultiplegenomes.RAST.CDS.701 or Serratia_liquefaciens_S45_bc45__testmultiplegenomes.RAST.CDS.3482 or Serratia_liquefaciens_S45_bc45__testmultiplegenomes.RAST.CDS.1648) or (Serratia_liquefaciens_S45_bc45__testmultiplegenomes.RAST.CDS.701 or Serratia_liquefaciens_S45_bc45__testmultiplegenomes.RAST.CDS.3482 or Serratia_liquefaciens_S45_bc45__testmultiplegenomes.RAST.CDS.1648).
- Acetyl-CoA + Tetradecanoyl-CoA (n-C14:0CoA) ⇌ CoA + 3-Oxohexadecanoyl-CoA in the cytosol. myristoyl CoA acetylCoA C myristoyltransferase (EC 2.3.1.155, 2.3.1.16), encoded by Serratia_liquefaciens_S45_bc45__testmultiplegenomes.RAST.CDS.3482 or Serratia_liquefaciens_S45_bc45__testmultiplegenomes.RAST.CDS.1648 or Serratia_liquefaciens_S45_bc45__testmultiplegenomes.RAST.CDS.701.
- (S)-3-Hydroxydodecanoyl-CoA ⇌ H2O + Trans-Dodec-2-enoyl-CoA in the cytosol. S 3 Hydroxydodecanoyl CoA hydro lyase (EC 4.2.1.17, 4.2.1.74), encoded by Serratia_liquefaciens_S45_bc45__testmultiplegenomes.RAST.CDS.5359 or Serratia_liquefaciens_S45_bc45__testmultiplegenomes.RAST.CDS.3483 or Serratia_liquefaciens_S45_bc45__testmultiplegenomes.RAST.CDS.1647 or Serratia_liquefaciens_S45_bc45__testmultiplegenomes.RAST.CDS.3227.
- (S)-3-Hydroxyhexadecanoyl-CoA ⇌ H2O + Trans-Hexadec-2-enoyl-CoA in the cytosol. S 3 Hydroxyhexadecanoyl CoA hydro lyase (EC 4.2.1.17, 4.2.1.74), encoded by Serratia_liquefaciens_S45_bc45__testmultiplegenomes.RAST.CDS.5359 or Serratia_liquefaciens_S45_bc45__testmultiplegenomes.RAST.CDS.1647 or Serratia_liquefaciens_S45_bc45__testmultiplegenomes.RAST.CDS.3483 or Serratia_liquefaciens_S45_bc45__testmultiplegenomes.RAST.CDS.3227.
- (S)-3-Hydroxytetradecanoyl-CoA ⇌ H2O + Trans-Tetradec-2-enoyl-CoA in the cytosol. S 3 Hydroxytetradecanoyl CoA hydro lyase (EC 4.2.1.17, 4.2.1.74), encoded by Serratia_liquefaciens_S45_bc45__testmultiplegenomes.RAST.CDS.3227 or Serratia_liquefaciens_S45_bc45__testmultiplegenomes.RAST.CDS.5359 or Serratia_liquefaciens_S45_bc45__testmultiplegenomes.RAST.CDS.3483 or Serratia_liquefaciens_S45_bc45__testmultiplegenomes.RAST.CDS.1647.
- Acetyl-CoA + Decanoyl-CoA (n-C10:0CoA) ⇌ CoA + 3-Oxododecanoyl-CoA in the cytosol. Decanoyl CoA acetyl CoA C acyltransferase (EC 2.3.1.16), encoded by (Serratia_liquefaciens_S45_bc45__testmultiplegenomes.RAST.CDS.701 or Serratia_liquefaciens_S45_bc45__testmultiplegenomes.RAST.CDS.3482 or Serratia_liquefaciens_S45_bc45__testmultiplegenomes.RAST.CDS.1648) or (Serratia_liquefaciens_S45_bc45__testmultiplegenomes.RAST.CDS.701 or Serratia_liquefaciens_S45_bc45__testmultiplegenomes.RAST.CDS.3482 or Serratia_liquefaciens_S45_bc45__testmultiplegenomes.RAST.CDS.1648).
- (S)-3-Hydroxydecanoyl-CoA ⇌ H2O + Trans-Dec-2-enoyl-CoA in the cytosol. S Hydroxydecanoyl CoA hydro lyase (EC 4.2.1.17, 4.2.1.74), encoded by Serratia_liquefaciens_S45_bc45__testmultiplegenomes.RAST.CDS.3483 or Serratia_liquefaciens_S45_bc45__testmultiplegenomes.RAST.CDS.1647 or Serratia_liquefaciens_S45_bc45__testmultiplegenomes.RAST.CDS.5359 or Serratia_liquefaciens_S45_bc45__testmultiplegenomes.RAST.CDS.3227.
- (S)-3-Hydroxyoctanoyl-CoA ⇌ H2O + Trans-Oct-2-enoyl-CoA in the cytosol. S Hydroxyoctanoyl CoA hydro lyase (EC 4.2.1.17, 4.2.1.74), encoded by Serratia_liquefaciens_S45_bc45__testmultiplegenomes.RAST.CDS.1647 or Serratia_liquefaciens_S45_bc45__testmultiplegenomes.RAST.CDS.3483 or Serratia_liquefaciens_S45_bc45__testmultiplegenomes.RAST.CDS.5359 or Serratia_liquefaciens_S45_bc45__testmultiplegenomes.RAST.CDS.3227.
- Acetyl-CoA + Hexanoyl-CoA (n-C6:0CoA) ⇌ CoA + 3-Oxooctanoyl-CoA in the cytosol. Hexanoyl CoA acetyl CoA C acyltransferase (EC 2.3.1.16), encoded by Serratia_liquefaciens_S45_bc45__testmultiplegenomes.RAST.CDS.701 or Serratia_liquefaciens_S45_bc45__testmultiplegenomes.RAST.CDS.3482 or Serratia_liquefaciens_S45_bc45__testmultiplegenomes.RAST.CDS.1648.
- (S)-3-Hydroxyhexanoyl-CoA ⇌ H2O + Trans-Hex-2-enoyl-CoA in the cytosol. S Hydroxyhexanoyl CoA hydro lyase (EC 4.2.1.-, 4.2.1.17, 4.2.1.74), encoded by Serratia_liquefaciens_S45_bc45__testmultiplegenomes.RAST.CDS.1647 or Serratia_liquefaciens_S45_bc45__testmultiplegenomes.RAST.CDS.3483 or Serratia_liquefaciens_S45_bc45__testmultiplegenomes.RAST.CDS.5359 or Serratia_liquefaciens_S45_bc45__testmultiplegenomes.RAST.CDS.3227.
- Acetyl-CoA + Dodecanoyl-CoA (n-C12:0CoA) ⇌ CoA + 3-Oxotetradecanoyl-CoA in the cytosol. Lauroyl CoA acetyl CoA C acyltransferase (EC 2.3.1.16), encoded by (Serratia_liquefaciens_S45_bc45__testmultiplegenomes.RAST.CDS.701 or Serratia_liquefaciens_S45_bc45__testmultiplegenomes.RAST.CDS.1648 or Serratia_liquefaciens_S45_bc45__testmultiplegenomes.RAST.CDS.3482) or (Serratia_liquefaciens_S45_bc45__testmultiplegenomes.RAST.CDS.3482 or Serratia_liquefaciens_S45_bc45__testmultiplegenomes.RAST.CDS.1648 or Serratia_liquefaciens_S45_bc45__testmultiplegenomes.RAST.CDS.701).

Genes: Serratia_liquefaciens_S45_bc45__testmultiplegenomes.RAST.CDS.701, Serratia_liquefaciens_S45_bc45__testmultiplegenomes.RAST.CDS.3482, Serratia_liquefaciens_S45_bc45__testmultiplegenomes.RAST.CDS.1648, Serratia_liquefaciens_S45_bc45__testmultiplegenomes.RAST.CDS.5356, Serratia_liquefaciens_S45_bc45__testmultiplegenomes.RAST.CDS.792, Serratia_liquefaciens_S45_bc45__testmultiplegenomes.RAST.CDS.5359, Serratia_liquefaciens_S45_bc45__testmultiplegenomes.RAST.CDS.3483, Serratia_liquefaciens_S45_bc45__testmultiplegenomes.RAST.CDS.1647, Serratia_liquefaciens_S45_bc45__testmultiplegenomes.RAST.CDS.3227, Serratia_liquefaciens_S45_bc45__testmultiplegenomes.RAST.CDS.28, Serratia_liquefaciens_S45_bc45__testmultiplegenomes.RAST.CDS.5355